Pathway: Biosynthesis of cofactors - Niabella insulamsoli
KEGG pathway nij01240
Organism: Niabella insulamsoli (Prokaryotes > Bacteria > Bacteroidota > Niabella)
Derived from the reference map by orthology, which does not show that the pathway is active here.
Only part of this genome's gene assignments is listed here.
Class: Pathway map

[Heme biosynthesis, plants and bacteria, glutamate => heme (module M00121, complete in this genome)]
1) L-Glutamate => L-Glutamyl-tRNA(Glu). tRNA(Glu) + L-Glutamate + ATP <=> L-Glutamyl-tRNA(Glu) + Diphosphate + AMP (R05578, EC 6.1.1.17). Catalysed by glutamyl-tRNA synthetase: gltX (ABDK00_015525).
2) L-Glutamyl-tRNA(Glu) => (S)-4-Amino-5-oxopentanoate. L-Glutamyl-tRNA(Glu) + NADPH + H+ <=> (S)-4-Amino-5-oxopentanoate + tRNA(Glu) + NADP+ (R04109, EC 1.2.1.70). Catalysed by glutamyl-tRNA reductase: hemA (ABDK00_015040).
3) (S)-4-Amino-5-oxopentanoate => 5-Aminolevulinate. Reaction R02272.
4) 5-Aminolevulinate => Porphobilinogen. 2 5-Aminolevulinate <=> Porphobilinogen + 2 H2O (R00036, EC 4.2.1.24). Catalysed by porphobilinogen synthase: hemB (ABDK00_015015).
5) Porphobilinogen => Hydroxymethylbilane. 4 Porphobilinogen + H2O <=> Hydroxymethylbilane + 4 Ammonia (R00084, EC 2.5.1.61). Catalysed by hydroxymethylbilane synthase: hemC (ABDK00_015035).
6) Hydroxymethylbilane => Uroporphyrinogen III. Reaction R03165.
7) Uroporphyrinogen III => Coproporphyrinogen III. Uroporphyrinogen III <=> Coproporphyrinogen III + 4 CO2 (R03197, EC 4.1.1.37). Catalysed by uroporphyrinogen decarboxylase: hemE (ABDK00_015025).
8) Coproporphyrinogen III => Protoporphyrinogen IX. Coproporphyrinogen III + Oxygen <=> Protoporphyrinogen IX + 2 CO2 + 2 H2O (R03220, EC 1.3.3.3). Catalysed by coproporphyrinogen III oxidase: hemF (ABDK00_015020).
9) Protoporphyrinogen IX => Protoporphyrin. Reaction R03222 or R09489 or R12605.
10) Protoporphyrin => Heme. Protoporphyrin + Fe2+ <=> Heme + 2 H+ (R00310, EC 4.98.1.1). Catalysed by protoporphyrin/coproporphyrin ferrochelatase: hemH (ABDK00_015045).

[Lipoic acid biosynthesis, plants and bacteria, octanoyl-ACP => dihydrolipoyl-E2/H (module M00881, complete in this genome)]
1) Octanoyl-[acp] => [Lipoyl-carrier protein E2]-N6-octanoyl-L-lysine. Octanoyl-[acp] + Lipoyl-carrier protein E2 <=> [Lipoyl-carrier protein E2]-N6-octanoyl-L-lysine + Acyl-carrier protein (R12427, EC 2.3.1.181). Catalysed by lipoyl(octanoyl) transferase: lipB (ABDK00_011815).
2) [Lipoyl-carrier protein E2]-N6-octanoyl-L-lysine => Enzyme N6-(dihydrolipoyl)lysine. [Lipoyl-carrier protein E2]-N6-octanoyl-L-lysine + [Fe-S] cluster scaffold protein carrying a [4Fe-4S]2+ cluster + 2 S-Adenosyl-L-methionine + 2 Reduced [2Fe-2S] ferredoxin + 8 H+ <=> Enzyme N6-(dihydrolipoyl)lysine + [Fe-S] cluster scaffold protein + 2 Hydrogen sulfide + 4 Fe2+ + 2 L-Methionine + 2 5'-Deoxyadenosine + 2 Oxidized [2Fe-2S] ferredoxin (R12423, EC 2.8.1.8). Catalysed by lipoyl synthase: lipA (ABDK00_006320).
3) From the substrate of step 1: Octanoyl-[acp] => [Glycine cleavage system H]-N6-octanoyl-L-lysine. Octanoyl-[acp] + Glycine cleavage system H <=> [Glycine cleavage system H]-N6-octanoyl-L-lysine + Acyl-carrier protein (R12428, EC 2.3.1.181). Catalysed by lipoyl(octanoyl) transferase: lipB.
4) [Glycine cleavage system H]-N6-octanoyl-L-lysine => Dihydrolipoylprotein. [Glycine cleavage system H]-N6-octanoyl-L-lysine + [Fe-S] cluster scaffold protein carrying a [4Fe-4S]2+ cluster + 2 S-Adenosyl-L-methionine + 2 Reduced [2Fe-2S] ferredoxin + 8 H+ <=> Dihydrolipoylprotein + [Fe-S] cluster scaffold protein + 2 Hydrogen sulfide + 4 Fe2+ + 2 L-Methionine + 2 5'-Deoxyadenosine + 2 Oxidized [2Fe-2S] ferredoxin (R12424, EC 2.8.1.8). Catalysed by lipoyl synthase: lipA.

[Siroheme biosynthesis, glutamyl-tRNA => siroheme (module M00846, partly present)]
1) L-Glutamyl-tRNA(Glu) => (S)-4-Amino-5-oxopentanoate. Reaction R04109 (hemA), as in step 2 of module M00121.
2) (S)-4-Amino-5-oxopentanoate => 5-Aminolevulinate. Reaction R02272.
3) 5-Aminolevulinate => Porphobilinogen. Reaction R00036 (hemB), as in step 4 of module M00121.
4) Porphobilinogen => Hydroxymethylbilane. Reaction R00084 (hemC), as in step 5 of module M00121.
5) Hydroxymethylbilane => Uroporphyrinogen III. Reaction R03165.
6) Uroporphyrinogen III => Precorrin 2. 2 S-Adenosyl-L-methionine + Uroporphyrinogen III <=> 2 S-Adenosyl-L-homocysteine + Precorrin 2 (R03194, EC 2.1.1.107). Catalysed by uroporphyrin-III C-methyltransferase / precorrin-2 dehydrogenase / sirohydrochlorin ferrochelatase: cobA (ABDK00_016080); uroporphyrin-III C-methyltransferase: cobA (ABDK00_004170).
7) Precorrin 2 => Sirohydrochlorin. Precorrin 2 + NAD+ <=> Sirohydrochlorin + NADH + H+ (R03947, EC 1.3.1.76). Catalysed by uroporphyrin-III C-methyltransferase / precorrin-2 dehydrogenase / sirohydrochlorin ferrochelatase: cobA.
8) Sirohydrochlorin => Siroheme. Siroheme + 2 H+ <=> Fe2+ + Sirohydrochlorin (R02864, EC 4.99.1.4). Catalysed by uroporphyrin-III C-methyltransferase / precorrin-2 dehydrogenase / sirohydrochlorin ferrochelatase: cobA.

[NAD biosynthesis, aspartate => quinolinate => NAD (module M00115, partly present)]
1) L-Aspartate => Iminoaspartate. Reaction R00481 or R07410 or R07407.
2) Iminoaspartate => Quinolinate. Quinolinate + 2 H2O + Orthophosphate <=> Iminoaspartate + Glycerone phosphate (R04292, EC 2.5.1.72). Catalysed by quinolinate synthase: nadA (ABDK00_018610).
3) Quinolinate => Nicotinate D-ribonucleotide. Nicotinate D-ribonucleotide + Diphosphate + CO2 <=> Quinolinate + 5-Phospho-alpha-D-ribose 1-diphosphate (R03348, EC 2.4.2.19). Catalysed by nicotinate-nucleotide pyrophosphorylase (carboxylating): nadC (ABDK00_003035).
4) Nicotinate D-ribonucleotide => Deamino-NAD+. ATP + Nicotinate D-ribonucleotide <=> Diphosphate + Deamino-NAD+ (R03005, EC 2.7.7.18). Catalysed by nicotinate-nucleotide adenylyltransferase: nadD (ABDK00_018575).
5) Deamino-NAD+ => NAD+. Reaction R00189 or R00257.

[Pantothenate biosynthesis, valine/L-aspartate => pantothenate (module M00119, partly present)]
1) L-Valine <=> 3-Methyl-2-oxobutanoic acid. Reaction R01214.
2) 3-Methyl-2-oxobutanoic acid => 2-Dehydropantoate. 5,10-Methylenetetrahydrofolate + 3-Methyl-2-oxobutanoic acid + H2O <=> Tetrahydrofolate + 2-Dehydropantoate (R01226, EC 2.1.2.11). Catalysed by 3-methyl-2-oxobutanoate hydroxymethyltransferase: panB (ABDK00_008635).
3) 2-Dehydropantoate => (R)-Pantoate. Reaction R02472.
4) New starting compound: L-Aspartate => beta-Alanine. L-Aspartate <=> beta-Alanine + CO2 (R00489, EC 4.1.1.11). Catalysed by aspartate 1-decarboxylase: panD (ABDK00_010500).
5) (R)-Pantoate + beta-Alanine => Pantothenate. ATP + (R)-Pantoate + beta-Alanine <=> AMP + Diphosphate + Pantothenate (R02473, EC 6.3.2.1). Catalysed by pantoate--beta-alanine ligase: panC (ABDK00_008685).

[Menaquinone biosynthesis, modified futalosine pathway (module M00931, partly present)]
1) Chorismate => 3-[(1-Carboxyvinyl)oxy]benzoate. Chorismate <=> 3-[(1-Carboxyvinyl)oxy]benzoate + H2O (R10666, EC 4.2.1.151). Catalysed by chorismate dehydratase: ABDK00_015220.
2) 3-[(1-Carboxyvinyl)oxy]benzoate => 6-Amino-6-deoxyfutalosine. S-Adenosyl-L-methionine + 3-[(1-Carboxyvinyl)oxy]benzoate + H2O <=> 6-Amino-6-deoxyfutalosine + L-Methionine + HCO3- (R10667, EC 2.5.1.120). Catalysed by aminodeoxyfutalosine synthase: mqnE (ABDK00_013775).
3) 6-Amino-6-deoxyfutalosine => Dehypoxanthine futalosine. Reaction R10668.
4) Dehypoxanthine futalosine => Cyclic dehypoxanthine futalosine. Dehypoxanthine futalosine + S-Adenosyl-L-methionine <=> Cyclic dehypoxanthine futalosine + 5'-Deoxyadenosine + L-Methionine (R08588, EC 1.21.98.1). Catalysed by cyclic dehypoxanthinyl futalosine synthase: mqnC (ABDK00_017860).
5) Cyclic dehypoxanthine futalosine => 1,4-Dihydroxy-6-naphthoate. Reaction R08589.

[Further reactions]
* Malonyl-[acp] methyl ester => 3-Ketoglutaryl-[acp] methyl ester. Malonyl-[acp] methyl ester + Malonyl-[acyl-carrier protein] <=> 3-Ketoglutaryl-[acp] methyl ester + CO2 + Acyl-carrier protein (R10115, EC 2.3.1.179, 2.3.1.41). Catalysed by 3-oxoacyl-[acyl-carrier-protein] synthase I: ABDK00_017435, ABDK00_018030; 3-oxoacyl-[acyl-carrier-protein] synthase II: fabF (ABDK00_002535).
* Glutaryl-[acp] methyl ester => 3-Ketopimeloyl-[acp] methyl ester. Glutaryl-[acp] methyl ester + Malonyl-[acyl-carrier protein] <=> 3-Ketopimeloyl-[acp] methyl ester + CO2 + Acyl-carrier protein (R10119, EC 2.3.1.179, 2.3.1.41). Catalysed by 3-oxoacyl-[acyl-carrier-protein] synthase I: ABDK00_017435, ABDK00_018030; 3-oxoacyl-[acyl-carrier-protein] synthase II: fabF.
* 2,5-Diamino-6-(5-phospho-D-ribosylamino)pyrimidin-4(3H)-one => 5-Amino-6-(5'-phosphoribosylamino)uracil. 2,5-Diamino-6-(5-phospho-D-ribosylamino)pyrimidin-4(3H)-one + H2O <=> 5-Amino-6-(5'-phosphoribosylamino)uracil + Ammonia (R03459, EC 3.5.4.26). Catalysed by diaminohydroxyphosphoribosylaminopyrimidine deaminase / 5-amino-6-(5-phosphoribosylamino)uracil reductase: ribD (ABDK00_010185).
* 5-Amino-6-(5'-phosphoribosylamino)uracil => 5-Amino-6-(5'-phospho-D-ribitylamino)uracil. 5-Amino-6-(5'-phospho-D-ribitylamino)uracil + NADP+ <=> 5-Amino-6-(5'-phosphoribosylamino)uracil + NADPH + H+ (R03458, EC 1.1.1.193). Catalysed by diaminohydroxyphosphoribosylaminopyrimidine deaminase / 5-amino-6-(5-phosphoribosylamino)uracil reductase: ribD.
* 5-Amino-6-(1-D-ribitylamino)uracil + L-3,4-Dihydroxybutan-2-one 4-phosphate => 6,7-Dimethyl-8-(D-ribityl)lumazine. 5-Amino-6-(1-D-ribitylamino)uracil + L-3,4-Dihydroxybutan-2-one 4-phosphate <=> 6,7-Dimethyl-8-(D-ribityl)lumazine + 2 H2O + Orthophosphate (R04457, EC 2.5.1.78). Catalysed by 6,7-dimethyl-8-ribityllumazine synthase: ribH (ABDK00_008660).
* L-Tyrosine => Iminoglycine. L-Tyrosine + S-Adenosyl-L-methionine + Reduced acceptor <=> Iminoglycine + 4-Cresol + 5'-Deoxyadenosine + L-Methionine + Acceptor (R10246, EC 4.1.99.19). Catalysed by 2-iminoacetate synthase: thiH (ABDK00_005950).
* Aminoimidazole ribotide => 4-Amino-2-methyl-5-(phosphooxymethyl)pyrimidine. Aminoimidazole ribotide + S-Adenosyl-L-methionine <=> 4-Amino-2-methyl-5-(phosphooxymethyl)pyrimidine + 5'-Deoxyadenosine + L-Methionine + Formate + CO (R03472, EC 4.1.99.17). Catalysed by phosphomethylpyrimidine synthase: thiC (ABDK00_005925).
* Thiamin monophosphate => Thiamin diphosphate. ATP + Thiamin monophosphate <=> ADP + Thiamin diphosphate (R00617, EC 2.7.4.16). Catalysed by thiamine-monophosphate kinase: thiL (ABDK00_000225).
* Coproporphyrin III => Fe-coproporphyrin III. Fe-coproporphyrin III + 2 H+ <=> Coproporphyrin III + Fe2+ (R11329, EC 4.99.1.9). Catalysed by protoporphyrin/coproporphyrin ferrochelatase: hemH.
* 7,8-Dihydroneopterin => 6-(Hydroxymethyl)-7,8-dihydropterin. 7,8-Dihydroneopterin <=> Glycolaldehyde + 6-(Hydroxymethyl)-7,8-dihydropterin (R03504, EC 4.1.2.25). Catalysed by 7,8-dihydroneopterin aldolase/epimerase/oxygenase: folB (ABDK00_009945).
* 6-(Hydroxymethyl)-7,8-dihydropterin => Dihydropteroate. 6-(Hydroxymethyl)-7,8-dihydropterin + 4-Aminobenzoate <=> Dihydropteroate + H2O (R03066, EC 2.5.1.15). Catalysed by dihydropteroate synthase: folP (ABDK00_007125).
* 6-Hydroxymethyl-7,8-dihydropterin diphosphate => Dihydropteroate. 6-Hydroxymethyl-7,8-dihydropterin diphosphate + 4-Aminobenzoate <=> Diphosphate + Dihydropteroate (R03067, EC 2.5.1.15). Catalysed by dihydropteroate synthase: folP.
* 2-Oxo-3-hydroxy-4-phosphobutanoate <=> O-Phospho-4-hydroxy-L-threonine. O-Phospho-4-hydroxy-L-threonine + 2-Oxoglutarate <=> 2-Oxo-3-hydroxy-4-phosphobutanoate + L-Glutamate (R05085, EC 2.6.1.52). Catalysed by phosphoserine aminotransferase: serC (ABDK00_005765).
* Pyridoxine phosphate => Pyridoxal phosphate. Pyridoxine phosphate + Oxygen <=> Hydrogen peroxide + Pyridoxal phosphate (R00278, EC 1.4.3.5). Catalysed by pyridoxamine 5'-phosphate oxidase: pdxH (ABDK00_002340).
* Pantetheine 4'-phosphate => Dephospho-CoA. ATP + Pantetheine 4'-phosphate <=> Diphosphate + Dephospho-CoA (R03035, EC 2.7.7.3). Catalysed by pantetheine-phosphate adenylyltransferase: coaD (ABDK00_008190).
* L-Glutamine => Carbamoyl phosphate. 2 ATP + L-Glutamine + HCO3- + H2O <=> 2 ADP + Orthophosphate + L-Glutamate + Carbamoyl phosphate (R00575, EC 6.3.5.5). Catalysed by carbamoyl-phosphate synthase large subunit: carB (ABDK00_000675); carbamoyl-phosphate synthase small subunit: carA (ABDK00_015280).
* Orotate + 5-Phospho-alpha-D-ribose 1-diphosphate => Orotidine 5'-phosphate. Orotidine 5'-phosphate + Diphosphate <=> Orotate + 5-Phospho-alpha-D-ribose 1-diphosphate (R01870, EC 2.4.2.10). Catalysed by orotate phosphoribosyltransferase: pyrE (ABDK00_005455).
* Orotidine 5'-phosphate => UMP. Orotidine 5'-phosphate <=> UMP + CO2 (R00965, EC 4.1.1.23). Catalysed by orotidine-5'-phosphate decarboxylase: pyrF (ABDK00_013305).
* GTP => (8S)-3',8-Cyclo-7,8-dihydroguanosine 5'-triphosphate. GTP + S-Adenosyl-L-methionine + Reduced acceptor <=> (8S)-3',8-Cyclo-7,8-dihydroguanosine 5'-triphosphate + 5'-Deoxyadenosine + L-Methionine + Acceptor (R09394, EC 4.1.99.22). Catalysed by GTP 3',8-cyclase: moaA (ABDK00_004215).
* N6-(1,2-Dicarboxyethyl)-AMP => AMP. N6-(1,2-Dicarboxyethyl)-AMP <=> Fumarate + AMP (R01083, EC 4.3.2.2). Catalysed by adenylosuccinate lyase: purB (ABDK00_015210).
* UMP <=> UDP. ATP + UMP <=> ADP + UDP (R00158, EC 2.7.4.22). Catalysed by uridylate kinase: pyrH (ABDK00_002335).
* Tetrahydrofolate => 5,10-Methylenetetrahydrofolate. 5,10-Methylenetetrahydrofolate + Glycine + H2O <=> Tetrahydrofolate + L-Serine (R00945, EC 2.1.2.1). Catalysed by glycine hydroxymethyltransferase: glyA (ABDK00_011415).
* Chorismate => 4-Amino-4-deoxychorismate. Chorismate + L-Glutamine <=> 4-Amino-4-deoxychorismate + L-Glutamate (R01716, EC 2.6.1.85). Catalysed by para-aminobenzoate synthetase component I: ABDK00_002120.
* Heme => Heme O. Heme + H2O + trans,trans-Farnesyl diphosphate <=> Heme O + Diphosphate (R07411, EC 2.5.1.141). Catalysed by heme o synthase: cyoE (ABDK00_017720).
* GTP => 7,8-Dihydroneopterin 3'-triphosphate. GTP + H2O <=> 7,8-Dihydroneopterin 3'-triphosphate + Formate (R00424, EC 3.5.4.16). Catalysed by GTP cyclohydrolase IA: folE (ABDK00_003885).
* NAD+ => NADP+. ATP + NAD+ <=> ADP + NADP+ (R00104, EC 2.7.1.23). Catalysed by NAD+ kinase: ABDK00_018080.
* Enzyme N6-(dihydrolipoyl)lysine <=> Enzyme N6-(lipoyl)lysine. Enzyme N6-(dihydrolipoyl)lysine + NAD+ <=> Enzyme N6-(lipoyl)lysine + NADH + H+ (R07618, EC 1.8.1.4). Catalysed by dihydrolipoyl dehydrogenase: lpdA (ABDK00_011100).
* L-Methionine => S-Adenosyl-L-methionine. Orthophosphate + Diphosphate + S-Adenosyl-L-methionine <=> ATP + L-Methionine + H2O (R00177, EC 2.5.1.6). Catalysed by S-adenosylmethionine synthetase: metK (ABDK00_008700).

[Other genes on the map]
* folK (ABDK00_005790): 2-amino-4-hydroxy-6-hydroxymethyldihydropteridine diphosphokinase [K00950; EC 2.7.6.3]

[Modules complete in this genome]
* Adenine ribonucleotide biosynthesis, IMP => ADP,ATP (M00049)
* Coenzyme A biosynthesis, pantothenate => CoA (M00120)
* Heme biosynthesis, plants and bacteria, glutamate => heme (M00121)
* Lipoic acid biosynthesis, plants and bacteria, octanoyl-ACP => dihydrolipoyl-E2/H (M00881)
